Nitrotoluene degradation in Staphylococcus epidermidis
Subsystem of 1282.4634 (emmamglass/PATHGENN), a genome-scale metabolic model of Staphylococcus epidermidis. It holds 4 reactions and 3 genes.
The model file names no subsystems; reactions are grouped by the subsystem or pathway that their identifiers have in BiGG, VMH, KEGG or MetaCyc, so a group may be only a fragment of its pathway.
Identifiers like adi:B5T_00427 are KEGG genes, often of other species, which seem to stand in for this genome's matching genes.

1. acetyl-CoA:2,4-diamino-6-nitrotoluene N-acetyltransferase, EC 2.3.1.5
   2,4-Diamino-6-nitrotoluene + Acetyl-CoA → 4-Acetamido-2-amino-6-nitrotoluene + CoA  (cytosol)
   Genes: adi:B5T_00427

2. rxn07804, EC 1.-.-.-
   Trinitrotoluene + 2 NADPH + 2 H+ ⇌ 4-Hydroxylamino-2,6-dinitrotoluene + H2O + 2 NADP  (cytosol)
   Genes: fll:EI427_19545 or mup:A0256_05250

3. rxn07807, EC 1.-.-.-
   2 NADH + 2 H+ + Trinitrotoluene ⇌ H2O + 2 NAD + 4-Hydroxylamino-2,6-dinitrotoluene  (cytosol)
   Genes: fll:EI427_19545 or mup:A0256_05250

4. rxn07832, EC 1.-.-.-
   2 NADH + 2 H+ + Trinitrotoluene ⇌ 2-Hydroxylamino-4,6-dinitrotoluene + H2O + 2 NAD  (cytosol)
   Genes: fll:EI427_19545 or mup:A0256_05250

Genes: adi:B5T_00427, fll:EI427_19545, mup:A0256_05250